One subsystem of Path2Models BMID000000142682, a genome-scale metabolic model of Ruminococcus torques L2-14: 4 reactions and 3 genes.
The model assigns no subsystems; reactions are grouped by the KEGG pathway of their KEGG reaction, so a group may be only a fragment of its pathway. Arrows are two-way because the pipeline did not curate directions.

reaction | equation | compartment | EC | gene rule | PMID
3,4-dihydroxyphenylethyleneglycol:NAD+ oxidoreductase | 3,4-dihydroxyphenylethyleneglycol + NAD(+) <=> H(+) + NADH(2-) + 3,4-dihydroxymandelaldehyde | intracellular | 1.1.1.1 | RTO_09610 | -
L-tyrosine:2-oxoglutarate aminotransferase | 2-oxoglutarate + L-tyrosine zwitterion <=> 3-(4-hydroxyphenyl)pyruvate + L-glutamate | intracellular | 2.6.1.1, 2.6.1.5, 2.6.1.57, 2.6.1.9 | RTO_17910 or RTO_17920 | -
L-Tyrosine:oxygen oxidoreductase (deaminating) | H(+) + H2O + dioxygen + L-tyrosine zwitterion <=> H(+) + NH4(+) + 3-(4-hydroxyphenyl)pyruvate + hydrogen peroxide | intracellular | 1.4.3.2 | RTO_17910 or RTO_17920 | -
L-tyrosine:pyruvate aminotransferase | pyruvate + L-tyrosine zwitterion <=> 3-(4-hydroxyphenyl)pyruvate + L-alanine zwitterion | intracellular | 2.6.1.58 | RTO_17910 or RTO_17920 | -

Genes: RTO_09610, RTO_17910, RTO_17920

Subsystem: Tyrosine metabolism